One subsystem of Generic genome-scale metabolic model of Homo sapiens (QuantitativeBiology/ai-hackathon-humangem), a genome-scale metabolic model of Homo sapiens: 4018 reactions and 538 genes (part 7 of 24).

- butyryl-CoA [mitochondria] + L-carnitine [cytosol] <=> butyryl-CoA [cytosol] + L-carnitine [mitochondria]. transport of butyryl-CoA and L-carnitine (cytosol to mitochondria), encoded by OXSM or SLC33A1 or ESCO2. PMID 14598172, 6361812, 8132483. MetaNetX MNXR105470.
- butyryl-CoA [cytosol] => butyryl-CoA [mitochondria]. transport of butyryl-CoA (cytosol to mitochondria), no gene assigned. MetaNetX MNXR179919.
- L-carnitine [mitochondria] + palmitolate [cytosol] <=> L-carnitine [cytosol] + palmitolate [mitochondria]. Transport of Hexadecenoate (N-C16:1) via Carnitine Antiport, Mitochondrial (EC 2.7.1.91), no gene assigned. PMID 22041191. MetaNetX MNXR106324.
- L-carnitine [cytosol] + L-palmitoylcarnitine [peroxisome] <=> L-carnitine [peroxisome] + L-palmitoylcarnitine [cytosol]. Facilitated Diffusion, no gene assigned. PMID 14598172, 1735445, 18406340, 1988962, 2351134, 2355017, 6361812, 7892212, 8132483. MetaNetX MNXR105417.
- L-carnitine [cytosol] <=> L-carnitine [peroxisome]. transport of L-carnitine (cytosol to peroxisome), encoded by SLC22A5. PMID 10460205, 1296165, 16288981, 17466261, 2199597, 6219439, 6361812, 8353366. Rhea 35067; MetaNetX MNXR96906.
- butyryl-CoA + L-carnitine <=> CoA + O-butanoylcarnitine in the peroxisome. Esterification of Butyrylcoa to Butyrylcarnitine for Transport, encoded by CROT. PMID 11356164, 15492013. MetaNetX MNXR186586.
- O-butanoylcarnitine [peroxisome] <=> O-butanoylcarnitine [cytosol]. Transport of Bytyrylcarnitine from Peroxisomes, encoded by SLC25A20. PMID 11257506. Rhea 74331; MetaNetX MNXR96415.
- O-butanoylcarnitine [cytosol] <=> O-butanoylcarnitine [mitochondria]. Transport of Bytyrylcarnitine into Mitochondrial Matrix, encoded by SLC25A20. PMID 11257506. Rhea 74331; MetaNetX MNXR96415.
- O-butanoylcarnitine [extracellular] <=> O-butanoylcarnitine [cytosol]. Transport of Butyryl Carnitine (EC 1.1.1.62), no gene assigned. PMID 19720082. Rhea 74331; MetaNetX MNXR96415.
- hexanoyl-CoA + L-carnitine <=> CoA + Hexanoyl Carnitine in the peroxisome. Esterification of Of Hexanoylcoa for Transport into Cytosol, encoded by CROT. PMID 15492013.
- Hexanoyl Carnitine [peroxisome] <=> Hexanoyl Carnitine [cytosol]. Transport of Hexanoylcarnitine into Cytosol, encoded by SLC25A20. PMID 11257506.
- Hexanoyl Carnitine [extracellular] <=> Hexanoyl Carnitine [cytosol]. Transport of Hexanoyl Carnitine, no gene assigned. PMID 19720082.
- L-palmitoylcarnitine [cytosol] + Na+ [cytosol] => L-palmitoylcarnitine [extracellular] + Na+ [extracellular]. Transport of L-Palmitoylcarnitine, encoded by SLC22A5. MetaNetX MNXR162277.
- L-palmitoylcarnitine [extracellular] <=> L-palmitoylcarnitine [cytosol]. Transport of L-Palmitoylcarnitine, no gene assigned. MetaNetX MNXR96385.
- L-carnitine [cytosol] + linoleic-carnitine [peroxisome] => L-carnitine [peroxisome] + linoleic-carnitine [cytosol]. Facilitated Diffusion, no gene assigned. PMID 14598172, 1735445, 18406340, 1988962, 2351134, 2355017, 6361812, 7892212, 8132483. MetaNetX MNXR105419.
- linoleic-carnitine [cytosol] + Na+ [cytosol] <=> linoleic-carnitine [extracellular] + Na+ [extracellular]. Transport of Linoleyl Carnitine, Sodium Symport (EC 3.1.1.4), no gene assigned. MetaNetX MNXR159217.
- linoleic-carnitine [cytosol] <=> linoleic-carnitine [extracellular]. Transport of Linoleyl Carnitine, Diffusion, no gene assigned. MetaNetX MNXR101106.
- arachidonyl-carnitine [peroxisome] + L-carnitine [cytosol] => arachidonyl-carnitine [cytosol] + L-carnitine [peroxisome]. Facilitated Diffusion, no gene assigned. PMID 14598172, 1735445, 18406340, 1988962, 2351134, 2355017, 6361812, 7892212, 8132483. MetaNetX MNXR105421.
- L-carnitine [endoplasmic reticulum] + palmitate [cytosol] <=> L-carnitine [cytosol] + palmitate [endoplasmic reticulum]. Utilized Transport, no gene assigned. PMID 17466261. MetaNetX MNXR106318.
- L-carnitine [endoplasmic reticulum] + oleate [cytosol] <=> L-carnitine [cytosol] + oleate [endoplasmic reticulum]. Utilized Transport, no gene assigned. PMID 17466261. MetaNetX MNXR106319.
- L-carnitine [endoplasmic reticulum] + stearidonic acid [cytosol] <=> L-carnitine [cytosol] + stearidonic acid [endoplasmic reticulum]. Utilized Transport, no gene assigned. PMID 17466261. MetaNetX MNXR106320.
- L-carnitine [endoplasmic reticulum] + linoleate [cytosol] <=> L-carnitine [cytosol] + linoleate [endoplasmic reticulum]. Utilized Transport, no gene assigned. PMID 17466261. MetaNetX MNXR106321.
- gamma-linolenate [endoplasmic reticulum] + L-carnitine [cytosol] => gamma-linolenate [cytosol] + L-carnitine [endoplasmic reticulum]. Utilized Transport, no gene assigned. PMID 17466261. MetaNetX MNXR106322.
- ATP [cytosol] + gamma-linolenate [cytosol] + H2O [cytosol] => ADP [cytosol] + gamma-linolenate [extracellular] + H+ [cytosol] + Pi [cytosol]. transport of gamma-linolenate (cytosol to extracellular), encoded by ABCA1. PMID 16858612. MetaNetX MNXR105492. Closed in the default model.
- gamma-linolenate [extracellular] => gamma-linolenate [cytosol]. transport of gamma-linolenate (cytosol to extracellular), encoded by SLC27A6 or FABP3 or SLC27A1 or CD36 or SLC27A3 or FABP2 or FABP1 or FABP7 or FABP5 or SLC27A4 or FABP6 or FABP4 or FABP12 or FABP9. PMID 12883891, 12856180, 11023036, 1554704, 18021224, 4553030, 793184, 8725559, 8781017, 12739169. MetaNetX MNXR101114.
- L-carnitine [endoplasmic reticulum] + palmitolate [cytosol] <=> L-carnitine [cytosol] + palmitolate [endoplasmic reticulum]. Utilized Transport, no gene assigned. PMID 17466261. MetaNetX MNXR106324.
- L-carnitine [cytosol] + linolenate [endoplasmic reticulum] => L-carnitine [endoplasmic reticulum] + linolenate [cytosol]. Utilized Transport, no gene assigned. PMID 17466261. MetaNetX MNXR106323.
- L-carnitine [cytosol] <=> L-carnitine [endoplasmic reticulum]. transport of L-carnitine (cytosol to endoplasmic reticulum), encoded by SLC22A5. PMID 10460205, 1296165, 16288981, 17466261, 2199597, 6219439, 6361812, 8353366. Rhea 35067; MetaNetX MNXR96906.
- ATP [cytosol] + H2O [cytosol] + linolenate [cytosol] => ADP [cytosol] + H+ [cytosol] + linolenate [extracellular] + Pi [cytosol]. transport of linolenate (cytosol to extracellular), no gene assigned. PMID 16858612. MetaNetX MNXR105493.
- linolenate [extracellular] => linolenate [cytosol]. transport of linolenate (cytosol to extracellular), encoded by SLC27A6 or FABP3 or SLC27A1 or CD36 or SLC27A3 or FABP2 or FABP1 or FABP7 or FABP5 or SLC27A4 or FABP6 or FABP4 or FABP12 or FABP9. PMID 12883891, 12856180, 11023036, 1554704, 18021224, 4553030, 793184, 8725559, 8781017, 12739169. MetaNetX MNXR101110.
- dihomo-gamma-linolenate [endoplasmic reticulum] + L-carnitine [cytosol] => dihomo-gamma-linolenate [cytosol] + L-carnitine [endoplasmic reticulum]. Utilized Transport, no gene assigned. PMID 17466261. MetaNetX MNXR106325.
- ATP [cytosol] + dihomo-gamma-linolenate [cytosol] + H2O [cytosol] => ADP [cytosol] + dihomo-gamma-linolenate [extracellular] + H+ [cytosol] + Pi [cytosol]. transport of dihomo-gamma-linolenate (cytosol to extracellular), encoded by ABCA1. PMID 16858612, 24653705, 9831619, 5555776, 23104810. MetaNetX MNXR105496. Closed in the default model.
- dihomo-gamma-linolenate [extracellular] => dihomo-gamma-linolenate [cytosol]. transport of dihomo-gamma-linolenate (cytosol to extracellular), encoded by SLC27A6 or FABP3 or SLC27A1 or CD36 or SLC27A3 or FABP2 or FABP1 or FABP7 or FABP5 or SLC27A4 or FABP6 or FABP4 or FABP12 or FABP9. PMID 12856180, 12883891, 11023036, 1554704, 18021224, 4553030, 793184, 8725559, 8781017, 12739169. MetaNetX MNXR97504.
- L-carnitine [cytosol] => L-carnitine [mitochondria]. transport of L-carnitine (cytosol to mitochondria), encoded by SLC25A20. PMID 10460205, 1296165, 16288981, 17466261, 2199597, 6219439, 6361812, 8353366. Rhea 35067; MetaNetX MNXR96906.
- L-carnitine [extracellular] + palmitolate [cytosol] <=> L-carnitine [cytosol] + palmitolate [extracellular]. Transport of Hexadecenoate (N-C16:1) via Carnitine Antiport (EC 2.7.8.27), no gene assigned. PMID 22041191. MetaNetX MNXR106324.
- palmitolate [extracellular] => palmitolate [cytosol]. transport of palmitolate (cytosol to extracellular), encoded by SLC27A6 or FABP3 or SLC27A1 or CD36 or SLC27A3 or FABP2 or FABP1 or FABP7 or FABP5 or SLC27A4 or FABP6 or FABP4 or FABP12 or FABP9. PMID 12856180, 12883891, 11023036, 1554704, 18021224, 4553030, 793184, 8725559, 8781017, 12739169. MetaNetX MNXR99102.
- ATP [cytosol] + H2O [cytosol] + palmitolate [cytosol] => ADP [cytosol] + H+ [cytosol] + palmitolate [extracellular] + Pi [cytosol]. transport of palmitolate (cytosol to extracellular), no gene assigned. PMID 16858612. MetaNetX MNXR105495.
- 2 oleate [cytosol] <=> 2 oleate [endoplasmic reticulum]. Transport of Octadecenoyl Coeznyme A into the Enterocytes, encoded by FABP1. PMID 9555061, 18511927, 9054409, 9082452, 19019918. https://doi.org/doi:10.7282/T3VX0GPX
- palmitate [endoplasmic reticulum] => palmitate [cytosol]. Palmitate Er Export, no gene assigned. Rhea 45256; MetaNetX MNXR99101.
- ATP [cytosol] + H2O [cytosol] + palmitate [cytosol] => ADP [cytosol] + H+ [cytosol] + palmitate [extracellular] + Pi [cytosol]. transport of palmitate (cytosol to extracellular), encoded by ABCA1. PMID 16858612. MetaNetX MNXR105487. Closed in the default model.
- palmitate [extracellular] => palmitate [cytosol]. transport of palmitate (cytosol to extracellular), encoded by SLC27A6 or FABP3 or SLC27A1 or CD36 or SLC27A3 or FABP2 or FABP1 or FABP7 or FABP5 or SLC27A4 or FABP6 or FABP4 or FABP12 or FABP9. PMID 12883891, 12856180, 11023036, 1554704, 18021224, 4553030, 793184, 8725559, 8781017, 12739169. Rhea 45256; MetaNetX MNXR99101.
- ATP [cytosol] + H2O [cytosol] + palmitate [cytosol] => ADP [cytosol] + H+ [cytosol] + palmitate [peroxisome] + Pi [cytosol]. ATP-Binding Cassette (ABC) Tcdb:3.A.1.203.3, encoded by ABCD1. PMID 18619829. MetaNetX MNXR105487.
- palmitate [peroxisome] => palmitate [cytosol]. transport of palmitate (cytosol to peroxisome), no gene assigned. Rhea 45256; MetaNetX MNXR99101.
- ATP [cytosol] + CoA [cytosol] + palmitate [extracellular] => AMP [cytosol] + palmitoyl-CoA [cytosol] + PPi [cytosol]. Transport of Hexadecanoate, encoded by SLC27A4. PMID 10518211, 20086080, 12856180, 26635907. Rhea 30751; KEGG R01280; MetaNetX MNXR191008.
- palmitoyl-CoA [cytosol] <=> palmitoyl-CoA [peroxisome]. Fatty Acid Intracellular Transport, no gene assigned. MetaNetX MNXR188676.
- ATP [cytosol] + H2O [cytosol] + palmitoyl-CoA [cytosol] => ADP [cytosol] + H+ [cytosol] + palmitoyl-CoA [peroxisome] + Pi [cytosol]. transport of palmitoyl-CoA (cytosol to peroxisome), encoded by IDH3G or PDZD4 or ABCD1 or SRPK3 or BCAP31. PMID 18619829. MetaNetX MNXR190976.
- 2 palmitoyl-CoA [cytosol] <=> 2 palmitoyl-CoA [endoplasmic reticulum]. transport of palmitoyl-CoA, encoded by FABP1. PMID 9555061, 18511927, 9054409, 9082452, 19019918. https://doi.org/doi:10.7282/T3VX0GPX
- Na+ [extracellular] + palmitate [extracellular] => Na+ [cytosol] + palmitate [cytosol]. transport of palmitate (cytosol to extracellular) (EC 6.2.1.-), encoded by SLC27A6 or SLC27A1 or SLC27A3 or SLC27A4. MetaNetX MNXR99450.
- chloride [extracellular] + L-carnitine [extracellular] + 2 Na+ [extracellular] => chloride [cytosol] + L-carnitine [cytosol] + 2 Na+ [cytosol]. Carnitine Transport by Atb0, encoded by SLC6A14.
- arachidonate [cytosol] + ATP [cytosol] + H2O [cytosol] => ADP [cytosol] + arachidonate [extracellular] + H+ [cytosol] + Pi [cytosol]. transport of arachidonate (cytosol to extracellular), encoded by ABCA1. PMID 16858612. MetaNetX MNXR105486. Closed in the default model.
- arachidonate [extracellular] => arachidonate [cytosol]. transport of arachidonate (cytosol to extracellular), encoded by SLC27A6 or FABP3 or SLC27A1 or CD36 or SLC27A3 or FABP2 or FABP1 or FABP7 or FABP5 or SLC27A4 or FABP6 or FABP4 or FABP12 or FABP9. PMID 12883891, 12856180, 11023036, 1554704, 18021224, 4553030, 793184, 8725559, 8781017, 12739169. Rhea 71395; MetaNetX MNXR95918.
- arachidonate [cytosol] <=> arachidonate [nucleus]. transport of arachidonate (cytosol to nucleus), no gene assigned. Rhea 71395; MetaNetX MNXR95918.
- arachidonate [cytosol] + ATP [cytosol] + H2O [cytosol] => ADP [cytosol] + arachidonate [peroxisome] + H+ [cytosol] + Pi [cytosol]. ATP-Binding Cassette (ABC) Tcdb:3.A.1.203.3, encoded by ABCD1. PMID 18619829. MetaNetX MNXR105486.
- arachidonate [extracellular] + glutathionyl-leukotriene C4 [cytosol] + HCO3- [cytosol] => arachidonate [cytosol] + glutathionyl-leukotriene C4 [extracellular] + HCO3- [extracellular]. transport of arachidonate (cytosol to extracellular), encoded by SLCO1B1. PMID 14579113, 11076396. MetaNetX MNXR106115. Closed in the default model.
- GSH [cytosol] + HCO3- [cytosol] + leukotriene F4 [extracellular] <=> GSH [extracellular] + HCO3- [extracellular] + leukotriene F4 [cytosol]. transport of GSH and leukotriene F4 (cytosol to extracellular), no gene assigned. PMID 11076394, 11076396, 14579113. MetaNetX MNXR106215.
- HCO3- [extracellular] + PEP [cytosol] <=> HCO3- [cytosol] + PEP [extracellular]. Transport of Phosphoenolpyruvate (EC 1.5.1.2), no gene assigned. MetaNetX MNXR160531.
- HCO3- [cytosol] + taurocholate [extracellular] => HCO3- [extracellular] + taurocholate [cytosol]. transport of taurocholate (cytosol to extracellular), encoded by SLCO1A2 or SLCO4A1 or SLCO1B3 or SLCO1B1. Rhea 73051; MetaNetX MNXR104742.
- 3alpha,12alpha-dihydroxy-5beta-cholanate [cytosol] + HCO3- [extracellular] <=> 3alpha,12alpha-dihydroxy-5beta-cholanate [extracellular] + HCO3- [cytosol]. Transport of Deoxycholate, Antiport with Bicarbonate, no gene assigned. PMID 9334206. MetaNetX MNXR154944.
- glutathionyl-leukotriene C4 [cytosol] + HCO3- [cytosol] + noradrenaline [extracellular] => glutathionyl-leukotriene C4 [extracellular] + HCO3- [extracellular] + noradrenaline [cytosol]. transport of glutathionyl-leukotriene C4 (cytosol to extracellular), encoded by SLCO1A2 or SLCO1B3. PMID 14579113. MetaNetX MNXR106300. Closed in the default model.
- HCO3- [extracellular] + taurodeoxycholate [cytosol] <=> HCO3- [cytosol] + taurodeoxycholate [extracellular]. Transport of Taurodeoxycholate, Antiport with Bicarbonate, no gene assigned. PMID 9334206. MetaNetX MNXR154954.
- HCO3- [cytosol] + noradrenaline [extracellular] + S-glutathionyl-2-4-dinitrobenzene [cytosol] => HCO3- [extracellular] + noradrenaline [cytosol] + S-glutathionyl-2-4-dinitrobenzene [extracellular]. transport of noradrenaline (cytosol to extracellular), encoded by SLCO1A2 or SLCO1B3. PMID 14579113. MetaNetX MNXR106301. Closed in the default model.
- 5beta-cholestane-3alpha,7alpha,12alpha,24s,25-pentol [cytosol] + HCO3- [extracellular] <=> 5beta-cholestane-3alpha,7alpha,12alpha,24s,25-pentol [extracellular] + HCO3- [cytosol]. transport of 5beta-cholestane-3alpha,7alpha,12alpha,2... (cytosol to extracellular), no gene assigned. PMID 9334206. MetaNetX MNXR155136.
- HCO3- [cytosol] + noradrenaline [extracellular] + S-glutathionyl-ethacrynic acid [cytosol] => HCO3- [extracellular] + noradrenaline [cytosol] + S-glutathionyl-ethacrynic acid [extracellular]. transport of noradrenaline (cytosol to extracellular), encoded by SLCO1A2 or SLCO1B3. PMID 14579113. MetaNetX MNXR106302. Closed in the default model.
- HCO3- [extracellular] + malonate [cytosol] <=> HCO3- [cytosol] + malonate [extracellular]. Malonate Transport, Antiport with Bicarbonate, no gene assigned. PMID 3627105. MetaNetX MNXR158081.
- glutathionyl-leukotriene C4 [cytosol] + HCO3- [cytosol] + serotonin [extracellular] => glutathionyl-leukotriene C4 [extracellular] + HCO3- [extracellular] + serotonin [cytosol]. transport of glutathionyl-leukotriene C4 (cytosol to extracellular), encoded by SLCO1A2 or SLCO1B3. PMID 14579113. MetaNetX MNXR106303. Closed in the default model.
- 12-dehydrocholic acid [extracellular] + HCO3- [cytosol] <=> 12-dehydrocholic acid [cytosol] + HCO3- [extracellular]. 12-Dehydrocholic acid transport via bicarbonate countertransport, encoded by SLCO1B3 or SLCO1B1 or SLC51A or SLC51B. PMID 25210150, 26579438.
- 12-dehydrocholic acid [cytosol] + ATP [cytosol] + H2O [cytosol] => 12-dehydrocholic acid [extracellular] + ADP [cytosol] + H+ [cytosol] + Pi [cytosol]. 12-Dehydrocholic acid ABC bile acid transporter, encoded by ABCC2 or ABCB11 or ABCC3 or ABCC4. PMID 25210150, 26579438, 23506869.
- 12-dehydrocholic acid [extracellular] + 2 Na+ [extracellular] => 12-dehydrocholic acid [cytosol] + 2 Na+ [cytosol]. 12-Dehydrocholic acid transport via sodium cotransport, encoded by SLC10A1 or SLC10A2. PMID 25210150, 26579438. Closed in the default model.
- HCO3- [cytosol] + 3-dehydrochenodeoxycholic acid [extracellular] <=> HCO3- [extracellular] + 3-dehydrochenodeoxycholic acid [cytosol]. 3-Dehydrochenodeoxycholic acid transport via bicarbonate countertransport, encoded by SLCO1B3 or SLCO1B1 or SLC51A or SLC51B. PMID 25210150, 26579438.
- HCO3- [cytosol] + 3-dehydrocholic acid [extracellular] <=> HCO3- [extracellular] + 3-dehydrocholic acid [cytosol]. 3-Dehydrocholic acid transport via bicarbonate countertransport, encoded by SLCO1B3 or SLCO1B1 or SLC51A or SLC51B. PMID 25210150, 26579438.
- HCO3- [cytosol] + 3-dehydro-Deoxycholate [extracellular] <=> HCO3- [extracellular] + 3-dehydro-Deoxycholate [cytosol]. 3-dehydro-deoxycholic acid transport via bicarbonate countertransport, encoded by SLCO1B3 or SLCO1B1 or SLC51A or SLC51B. PMID 25210150, 26579438.
- HCO3- [cytosol] + 3-dehydro-Lithocholate [extracellular] <=> HCO3- [extracellular] + 3-dehydro-Lithocholate [cytosol]. 3-dehydro-lithocholic acid transport via bicarbonate countertransport, encoded by SLCO1B3 or SLCO1B1 or SLC51A or SLC51B. PMID 25210150, 26579438.
- HCO3- [cytosol] + 7-dehydrochenodeoxycholic acid [extracellular] <=> HCO3- [extracellular] + 7-dehydrochenodeoxycholic acid [cytosol]. 7-Dehydrochenodeoxycholic acid transport via bicarbonate countertransport, encoded by SLCO1B3 or SLCO1B1 or SLC51A or SLC51B. PMID 25210150, 26579438.
- HCO3- [cytosol] + 7-dehydrocholic acid [extracellular] <=> HCO3- [extracellular] + 7-dehydrocholic acid [cytosol]. 7-Dehydrocholic acid transport via bicarbonate countertransport, encoded by SLCO1B3 or SLCO1B1 or SLC51A or SLC51B. PMID 25210150, 26579438.
- HCO3- [cytosol] + hyocholic acid [extracellular] <=> HCO3- [extracellular] + hyocholic acid [cytosol]. hyocholic acid transport via bicarbonate countertransport, encoded by SLCO1B3 or SLCO1B1 or SLC51A or SLC51B. PMID 25210150, 26579438.
- HCO3- [cytosol] + isochenodeoxycholic acid [extracellular] <=> HCO3- [extracellular] + isochenodeoxycholic acid [cytosol]. Isochenodeoxycholic acid transport via bicarbonate countertransport, encoded by SLCO1B3 or SLCO1B1 or SLC51A or SLC51B. PMID 25210150, 26579438.
- HCO3- [cytosol] + isocholic acid [extracellular] <=> HCO3- [extracellular] + isocholic acid [cytosol]. Isocholic acid transport via bicarbonate countertransport, encoded by SLCO1B3 or SLCO1B1 or SLC51A or SLC51B. PMID 25210150, 26579438.
- HCO3- [cytosol] + taurohyocholic acid [extracellular] <=> HCO3- [extracellular] + taurohyocholic acid [cytosol]. taurohyocholic acid transport via bicarbonate countertransport, encoded by SLCO1B3 or SLCO1B1 or SLC51A or SLC51B. PMID 25210150, 26579438. MetaNetX MNXR162994.
- HCO3- [cytosol] + ursocholic acid [extracellular] <=> HCO3- [extracellular] + ursocholic acid [cytosol]. Ursocholic acid transport via bicarbonate countertransport, encoded by SLCO1B3 or SLCO1B1 or SLC51A or SLC51B. PMID 25210150, 26579438.
- HCO3- [cytosol] + ursodeoxycholate [extracellular] <=> HCO3- [extracellular] + ursodeoxycholate [cytosol]. Ursodeoxycholic acid transport via bicarbonate countertransport, encoded by SLCO1B3 or SLCO1B1 or SLC51A or SLC51B. PMID 25210150, 26579438. MetaNetX MNXR163176.
- ATP [cytosol] + H2O [cytosol] + ursodeoxycholate [cytosol] => ADP [cytosol] + H+ [cytosol] + Pi [cytosol] + ursodeoxycholate [extracellular]. Transport of Bile Acid, Ursodeoxycholate, Active Transport, encoded by ABCC2 or ABCB11 or ABCC3 or ABCC4. PMID 19498215. MetaNetX MNXR158088.
- GSH [cytosol] + HCO3- [cytosol] + ursodeoxycholate [extracellular] => GSH [extracellular] + HCO3- [extracellular] + ursodeoxycholate [cytosol]. transport of GSH and ursodeoxycholate (cytosol to extracellular), encoded by SLCO1A2 and SLCO1B3. PMID 11076394, 11076396, 14579113. MetaNetX MNXR106043. Closed in the default model.
- glutathionyl-leukotriene C4 [cytosol] + HCO3- [cytosol] + ursodeoxycholate [extracellular] => glutathionyl-leukotriene C4 [extracellular] + HCO3- [extracellular] + ursodeoxycholate [cytosol]. transport of glutathionyl-leukotriene C4 (cytosol to extracellular), encoded by SLCO1A2 and SLCO1B3. PMID 11076394, 11076396, 14579113. MetaNetX MNXR106072. Closed in the default model.
- HCO3- [cytosol] + S-glutathionyl-2-4-dinitrobenzene [cytosol] + ursodeoxycholate [extracellular] => HCO3- [extracellular] + S-glutathionyl-2-4-dinitrobenzene [extracellular] + ursodeoxycholate [cytosol]. transport of S-glutathionyl-2-4-dinitrobenzene (cytosol to extracellular), encoded by SLCO1A2 and SLCO1B3. PMID 11076394, 11076396, 14579113. MetaNetX MNXR106073. Closed in the default model.
- HCO3- [cytosol] + S-glutathionyl-ethacrynic acid [cytosol] + ursodeoxycholate [extracellular] => HCO3- [extracellular] + S-glutathionyl-ethacrynic acid [extracellular] + ursodeoxycholate [cytosol]. transport of S-glutathionyl-ethacrynic acid (cytosol to extracellular), encoded by SLCO1A2 and SLCO1B3. PMID 11076394, 11076396, 14579113. MetaNetX MNXR106074. Closed in the default model.
- 2 Na+ [extracellular] + ursodeoxycholate [extracellular] => 2 Na+ [cytosol] + ursodeoxycholate [cytosol]. Ursodeoxycholic acid transport via sodium cotransport, encoded by SLC10A1 or SLC10A2. PMID 25210150, 26579438. MetaNetX MNXR163177. Closed in the default model.
- ATP [cytosol] + H2O [cytosol] + ursocholic acid [cytosol] => ADP [cytosol] + H+ [cytosol] + Pi [cytosol] + ursocholic acid [extracellular]. Ursocholic acid ABC bile acid transporter, encoded by ABCC2 or ABCB11 or ABCC3 or ABCC4. PMID 25210150, 26579438, 23506869.
- 2 Na+ [extracellular] + ursocholic acid [extracellular] => 2 Na+ [cytosol] + ursocholic acid [cytosol]. Ursocholic acid transport via sodium cotransport, encoded by SLC10A1 or SLC10A2. PMID 25210150, 26579438. Closed in the default model.
- ATP [cytosol] + H2O [cytosol] + taurohyocholic acid [cytosol] => ADP [cytosol] + H+ [cytosol] + Pi [cytosol] + taurohyocholic acid [extracellular]. transport of taurohyocholic acid (cytosol to extracellular), encoded by ABCC2 or ABCB11 or ABCC3. PMID 17404808, 19498215. MetaNetX MNXR162993.
- 2 Na+ [extracellular] + taurohyocholic acid [extracellular] => 2 Na+ [cytosol] + taurohyocholic acid [cytosol]. taurohyocholic acid transport via sodium cotransport, encoded by SLC10A1 or SLC10A2. PMID 25210150, 26579438. Rhea 72171; MetaNetX MNXR162995. Closed in the default model.
- ATP [cytosol] + H2O [cytosol] + isocholic acid [cytosol] => ADP [cytosol] + H+ [cytosol] + Pi [cytosol] + isocholic acid [extracellular]. Isocholic acid ABC bile acid transporter, encoded by ABCC2 or ABCB11 or ABCC3 or ABCC4. PMID 25210150, 26579438, 23506869.
- 2 Na+ [extracellular] + isocholic acid [extracellular] => 2 Na+ [cytosol] + isocholic acid [cytosol]. Isocholic acid transport via sodium cotransport, encoded by SLC10A1 or SLC10A2. PMID 25210150, 26579438. Closed in the default model.
- ATP [cytosol] + H2O [cytosol] + isochenodeoxycholic acid [cytosol] => ADP [cytosol] + H+ [cytosol] + Pi [cytosol] + isochenodeoxycholic acid [extracellular]. Isochenodeoxycholic acid ABC bile acid transporter, encoded by ABCC2 or ABCB11 or ABCC3 or ABCC4. PMID 25210150, 26579438, 23506869.
- 2 Na+ [extracellular] + isochenodeoxycholic acid [extracellular] => 2 Na+ [cytosol] + isochenodeoxycholic acid [cytosol]. Isochenodeoxycholic acid transport via sodium cotransport, encoded by SLC10A1 or SLC10A2. PMID 25210150, 26579438. Closed in the default model.
- ATP [cytosol] + H2O [cytosol] + hyocholic acid [cytosol] => ADP [cytosol] + H+ [cytosol] + Pi [cytosol] + hyocholic acid [extracellular]. transport of hyocholic acid (cytosol to extracellular), encoded by ABCC2 or ABCB11 or ABCC3. PMID 17404808, 19498215.
- 2 Na+ [extracellular] + hyocholic acid [extracellular] => 2 Na+ [cytosol] + hyocholic acid [cytosol]. transport of hyocholic acid (cytosol to extracellular), encoded by SLC10A1 or SLC10A2. PMID 17404808, 19498215. Closed in the default model.
- hyocholic acid [cytosol] <=> hyocholic acid [endoplasmic reticulum]. Bile salt transport (hyocholic acid), no gene assigned. PMID 15975683.
- ATP [cytosol] + H2O [cytosol] + 7-dehydrocholic acid [cytosol] => ADP [cytosol] + H+ [cytosol] + Pi [cytosol] + 7-dehydrocholic acid [extracellular]. 7-Dehydrocholic acid ABC bile acid transporter, encoded by ABCC2 or ABCB11 or ABCC3 or ABCC4. PMID 25210150, 26579438, 23506869.
- 2 Na+ [extracellular] + 7-dehydrocholic acid [extracellular] => 2 Na+ [cytosol] + 7-dehydrocholic acid [cytosol]. 7-Dehydrocholic acid transport via sodium cotransport, encoded by SLC10A1 or SLC10A2. PMID 25210150, 26579438. Closed in the default model.
- ATP [cytosol] + H2O [cytosol] + 7-dehydrochenodeoxycholic acid [cytosol] => ADP [cytosol] + H+ [cytosol] + Pi [cytosol] + 7-dehydrochenodeoxycholic acid [extracellular]. 7-Dehydrochenodeoxycholic acid ABC bile acid transporter, encoded by ABCC2 or ABCB11 or ABCC3 or ABCC4. PMID 25210150, 26579438, 23506869.
- 2 Na+ [extracellular] + 7-dehydrochenodeoxycholic acid [extracellular] => 2 Na+ [cytosol] + 7-dehydrochenodeoxycholic acid [cytosol]. 7-Dehydrochenodeoxycholic acid transport via sodium cotransport, encoded by SLC10A1 or SLC10A2. PMID 25210150, 26579438. Closed in the default model.
- ATP [cytosol] + H2O [cytosol] + 3-dehydro-Lithocholate [cytosol] => ADP [cytosol] + H+ [cytosol] + Pi [cytosol] + 3-dehydro-Lithocholate [extracellular]. 3-dehydro-lithocholic acid ABC bile acid transporter, encoded by ABCC2 or ABCB11 or ABCC3. PMID 25210150, 26579438.
- 2 Na+ [extracellular] + 3-dehydro-Lithocholate [extracellular] => 2 Na+ [cytosol] + 3-dehydro-Lithocholate [cytosol]. 3-dehydro-lithocholic acid transport via sodium cotransport, encoded by SLC10A1 or SLC10A2. PMID 25210150, 26579438. Closed in the default model.
- ATP [cytosol] + H2O [cytosol] + 3-dehydro-Deoxycholate [cytosol] => ADP [cytosol] + H+ [cytosol] + Pi [cytosol] + 3-dehydro-Deoxycholate [extracellular]. 3-dehydro-deoxycholic acid ABC bile acid transporter, encoded by ABCC2 or ABCB11 or ABCC3. PMID 25210150, 26579438.
- 2 Na+ [extracellular] + 3-dehydro-Deoxycholate [extracellular] => 2 Na+ [cytosol] + 3-dehydro-Deoxycholate [cytosol]. 3-dehydro-deoxycholic acid transport via sodium cotransport, encoded by SLC10A1 or SLC10A2. PMID 25210150, 26579438. Closed in the default model.
- ATP [cytosol] + H2O [cytosol] + 3-dehydrocholic acid [cytosol] => ADP [cytosol] + H+ [cytosol] + Pi [cytosol] + 3-dehydrocholic acid [extracellular]. 3-Dehydrocholic acid ABC bile acid transporter, encoded by ABCC2 or ABCB11 or ABCC3 or ABCC4. PMID 25210150, 26579438, 23506869.
- 2 Na+ [extracellular] + 3-dehydrocholic acid [extracellular] => 2 Na+ [cytosol] + 3-dehydrocholic acid [cytosol]. 3-Dehydrocholic acid transport via sodium cotransport, encoded by SLC10A1 or SLC10A2. PMID 25210150, 26579438. Closed in the default model.
- ATP [cytosol] + H2O [cytosol] + 3-dehydrochenodeoxycholic acid [cytosol] => ADP [cytosol] + H+ [cytosol] + Pi [cytosol] + 3-dehydrochenodeoxycholic acid [extracellular]. 3-Dehydrochenodeoxycholic acid ABC bile acid transporter, encoded by ABCC2 or ABCB11 or ABCC3 or ABCC4. PMID 25210150, 26579438, 23506869.
- 2 Na+ [extracellular] + 3-dehydrochenodeoxycholic acid [extracellular] => 2 Na+ [cytosol] + 3-dehydrochenodeoxycholic acid [cytosol]. 3-Dehydrochenodeoxycholic acid transport via sodium cotransport, encoded by SLC10A1 or SLC10A2. PMID 25210150, 26579438. Closed in the default model.
- serotonin [cytosol] <=> serotonin [extracellular]. transport of serotonin (cytosol to extracellular), encoded by SLC22A2 or SLC22A3 or SLC29A4 or SLC22A1. PMID 12883891. Rhea 73867; MetaNetX MNXR104538.
- HCO3- [cytosol] + serotonin [extracellular] + S-glutathionyl-2-4-dinitrobenzene [cytosol] => HCO3- [extracellular] + serotonin [cytosol] + S-glutathionyl-2-4-dinitrobenzene [extracellular]. transport of serotonin (cytosol to extracellular), encoded by SLCO1A2 or SLCO1B3. PMID 14579113. MetaNetX MNXR106304. Closed in the default model.
- H+ [extracellular] + serotonin [extracellular] <=> H+ [cytosol] + serotonin [cytosol]. Serotonin Transport by Ent4, encoded by SLC29A4.
- HCO3- [cytosol] + serotonin [extracellular] + S-glutathionyl-ethacrynic acid [cytosol] => HCO3- [extracellular] + serotonin [cytosol] + S-glutathionyl-ethacrynic acid [extracellular]. transport of serotonin (cytosol to extracellular), encoded by SLCO1A2 or SLCO1B3. PMID 14579113. MetaNetX MNXR106305. Closed in the default model.
- GSH [cytosol] + HCO3- [cytosol] + serotonin [extracellular] => GSH [extracellular] + HCO3- [extracellular] + serotonin [cytosol]. transport of GSH and serotonin (cytosol to extracellular), encoded by SLCO1A2 and SLCO1B3. PMID 14579113. MetaNetX MNXR106207. Closed in the default model.
- 2 K+ [cytosol] + 2 Na+ [extracellular] + serotonin [extracellular] => 2 K+ [extracellular] + 2 Na+ [cytosol] + serotonin [cytosol]. transport of serotonin (cytosol to extracellular), encoded by SLC6A4. Closed in the default model.
- Na+ [extracellular] + serotonin [extracellular] => Na+ [cytosol] + serotonin [cytosol]. transport of serotonin (cytosol to extracellular), no gene assigned. MetaNetX MNXR158888.
- acetylcholine [extracellular] + glutathionyl-leukotriene C4 [cytosol] + HCO3- [cytosol] => acetylcholine [cytosol] + glutathionyl-leukotriene C4 [extracellular] + HCO3- [extracellular]. transport of acetylcholine (cytosol to extracellular), encoded by SLCO1A2 or SLCO1B3. PMID 14579113. MetaNetX MNXR106306. Closed in the default model.
- acetylcholine [cytosol] <=> acetylcholine [extracellular]. transport of acetylcholine (cytosol to extracellular), encoded by SLC22A2 or SLC22A3 or SLC22A1. PMID 12883891. Rhea 74663; MetaNetX MNXR95267.
- acetylcholine [extracellular] + HCO3- [cytosol] + S-glutathionyl-2-4-dinitrobenzene [cytosol] => acetylcholine [cytosol] + HCO3- [extracellular] + S-glutathionyl-2-4-dinitrobenzene [extracellular]. transport of acetylcholine (cytosol to extracellular), encoded by SLCO1B3. PMID 14579113. MetaNetX MNXR106307. Closed in the default model.
- 3 acetylcholine [cytosol] + 2 ATP [cytosol] + 2 H2O [cytosol] => 3 acetylcholine [extracellular] + 2 ADP [cytosol] + 2 H+ [cytosol] + 2 Pi [cytosol]. transport of acetylcholine (cytosol to extracellular), encoded by SLC18A3. MetaNetX MNXR95266. Closed in the default model.
- acetylcholine [extracellular] + HCO3- [cytosol] + S-glutathionyl-ethacrynic acid [cytosol] => acetylcholine [cytosol] + HCO3- [extracellular] + S-glutathionyl-ethacrynic acid [extracellular]. transport of acetylcholine (cytosol to extracellular), encoded by SLCO1A2 or SLCO1B3. PMID 14579113. MetaNetX MNXR106308. Closed in the default model.
- acetylcholine [cytosol] <=> acetylcholine [nucleus]. transport of acetylcholine (cytosol to nucleus), no gene assigned. Rhea 74663; MetaNetX MNXR95267.
- acetylcholine [extracellular] + GSH [cytosol] + HCO3- [cytosol] => acetylcholine [cytosol] + GSH [extracellular] + HCO3- [extracellular]. transport of acetylcholine and GSH (cytosol to extracellular), encoded by SLCO1A2 and SLCO1B3. PMID 14579113. MetaNetX MNXR106208. Closed in the default model.
- dopamine [extracellular] + glutathionyl-leukotriene C4 [cytosol] + HCO3- [cytosol] => dopamine [cytosol] + glutathionyl-leukotriene C4 [extracellular] + HCO3- [extracellular]. transport of dopamine and glutathionyl-leukotriene C4 (cytosol to extracellular), encoded by SLCO1A2 or SLCO1B3. PMID 14579113. MetaNetX MNXR106309. Closed in the default model.
- dopamine [cytosol] <=> dopamine [extracellular]. transport of dopamine (cytosol to extracellular), encoded by SLC22A2 or SLC22A3 or SLC29A4 or SLC22A1. PMID 12883891. Rhea 73863; MetaNetX MNXR97758.
- dopamine [extracellular] + HCO3- [cytosol] + S-glutathionyl-2-4-dinitrobenzene [cytosol] => dopamine [cytosol] + HCO3- [extracellular] + S-glutathionyl-2-4-dinitrobenzene [extracellular]. transport of dopamine (cytosol to extracellular), encoded by SLCO1A2 or SLCO1B3. PMID 14579113. MetaNetX MNXR106310. Closed in the default model.
- 2 ATP [cytosol] + 3 dopamine [cytosol] + 2 H2O [cytosol] => 2 ADP [cytosol] + 3 dopamine [extracellular] + 2 H+ [cytosol] + 2 Pi [cytosol]. transport of dopamine (cytosol to extracellular), encoded by SLC18A1 or SLC18A2. MetaNetX MNXR97756. Closed in the default model.
- dopamine [extracellular] + HCO3- [cytosol] + S-glutathionyl-ethacrynic acid [cytosol] => dopamine [cytosol] + HCO3- [extracellular] + S-glutathionyl-ethacrynic acid [extracellular]. transport of dopamine (cytosol to extracellular), encoded by SLCO1A2 or SLCO1B3. PMID 14579113. MetaNetX MNXR106311. Closed in the default model.
- dopamine [cytosol] + H+ [inner mitochondria] => dopamine [mitochondria] + H+ [mitochondria]. transport of dopamine (cytosol to mitochondria), encoded by SLC29A4.
- dopamine [cytosol] <=> dopamine [Golgi apparatus]. transport of dopamine (cytosol to Golgi apparatus), encoded by SLC29A4. Rhea 73863; MetaNetX MNXR97758.
- dopamine [extracellular] + H+ [extracellular] <=> dopamine [cytosol] + H+ [cytosol]. Dopa Transport by Ent4, encoded by SLC29A4.
- dopamine [extracellular] + GSH [cytosol] + HCO3- [cytosol] => dopamine [cytosol] + GSH [extracellular] + HCO3- [extracellular]. transport of dopamine and GSH (cytosol to extracellular), encoded by SLCO1A2 and SLCO1B3. PMID 14579113. MetaNetX MNXR106209. Closed in the default model.
- dopamine [extracellular] + 2 Na+ [extracellular] => dopamine [cytosol] + 2 Na+ [cytosol]. transport of dopamine (cytosol to extracellular), encoded by SLC6A2 or SLC6A3. MetaNetX MNXR97757. Closed in the default model.
- dopamine [extracellular] + Na+ [extracellular] => dopamine [cytosol] + Na+ [cytosol]. transport of dopamine (cytosol to extracellular), encoded by SLC6A3. MetaNetX MNXR158890. Closed in the default model.
- HCO3- [cytosol] + sulfate [extracellular] => HCO3- [extracellular] + sulfate [cytosol]. transport of sulfate (cytosol to extracellular), encoded by SLC26A8 or SLC26A1 or SLC26A2 or SLC26A9 or SLC26A11. PMID 12759755. MetaNetX MNXR163371.
- 2 ATP [cytosol] + 2 H2O [cytosol] + sulfate [cytosol] => 2 ADP [cytosol] + 2 H+ [cytosol] + 2 Pi [cytosol] + sulfate [extracellular]. transport of sulfate (cytosol to extracellular), no gene assigned. PMID 15297262. MetaNetX MNXR105437.
- 2 HCO3- [cytosol] + sulfate [extracellular] => 2 HCO3- [extracellular] + sulfate [cytosol]. transport of sulfate (cytosol to extracellular), encoded by SLC26A8 or SLC26A1 or SLC26A7 or SLC26A2 or SLC26A9 or SLC26A11. PMID 12759755. Rhea 72387; MetaNetX MNXR104463.
- ATP [cytosol] + H2O [cytosol] + sulfate [cytosol] => ADP [cytosol] + H+ [cytosol] + Pi [cytosol] + sulfate [extracellular]. Active Transport (EC 4.1.3.6), no gene assigned. PMID 15297262. Rhea 10193, 10192; MetaNetX MNXR105437.
- 2 Na+ [extracellular] + sulfate [extracellular] => 2 Na+ [cytosol] + sulfate [cytosol]. transport of sulfate (cytosol to extracellular), encoded by SLC13A1 or SLC13A4. MetaNetX MNXR104467. Closed in the default model.
- succinate [cytosol] + sulfate [mitochondria] <=> succinate [mitochondria] + sulfate [cytosol]. transport of succinate and sulfate (cytosol to mitochondria), encoded by SLC25A10. PMID 14598172, 10585886, 4424886, 4441366, 5099217, 8329439. Rhea 73411; MetaNetX MNXR105395.
- citrate [cytosol] + succinate [mitochondria] <=> citrate [mitochondria] + succinate [cytosol]. Mitochondrial Carrier (Mc) Tcdb:2.A.29.7.2, encoded by SLC25A1. PMID 14598172, 16919238, 17173541, 18406340, 8132483. Rhea 28838, 28835; MetaNetX MNXR96752.
- citrate [cytosol] + malate [mitochondria] <=> citrate [mitochondria] + malate [cytosol]. Citrate Transport, Mitochondrial (EC 4.2.1.56), encoded by SLC25A1. PMID 14598172. Rhea 72483; MetaNetX MNXR96753.
- citrate [mitochondria] + oxalate [cytosol] <=> citrate [cytosol] + oxalate [mitochondria]. Mitochondrial Carrier (Mc) Tcdb:2.A.29.7.2, encoded by SLC25A1. PMID 14598172, 16919238, 17173541, 18406340, 8132483. MetaNetX MNXR106255.
- citrate [mitochondria] + PEP [cytosol] <=> citrate [cytosol] + PEP [mitochondria]. transport of citrate and PEP (cytosol to mitochondria), encoded by SLC25A1. PMID 14598172. Rhea 72487; MetaNetX MNXR96754.
- citrate [cytosol] + isocitrate [mitochondria] <=> citrate [mitochondria] + isocitrate [cytosol]. transport of citrate and isocitrate (cytosol to mitochondria), encoded by SLC25A1. PMID 14598172. MetaNetX MNXR96755.
- citrate [mitochondria] => citrate [cytosol]. transport of citrate (cytosol to mitochondria), no gene assigned. Rhea 33183; MetaNetX MNXR96756.
- cis-aconitate [cytosol] + citrate [mitochondria] <=> cis-aconitate [mitochondria] + citrate [cytosol]. transport of cis-aconitate and citrate (cytosol to mitochondria), encoded by SLC25A1. PMID 14598172. Rhea 72475; MetaNetX MNXR106253.
- cis-aconitate [mitochondria] + succinate [cytosol] <=> cis-aconitate [cytosol] + succinate [mitochondria]. Mitochondrial Carrier (Mc) Tcdb:2.A.29.7.2, encoded by SLC25A1. PMID 14598172, 16919238, 17173541, 18406340, 8132483. MetaNetX MNXR106259.
- cis-aconitate [mitochondria] + malate [cytosol] <=> cis-aconitate [cytosol] + malate [mitochondria]. Mitochondrial Carrier (Mc) Tcdb:2.A.29.7.2, encoded by SLC25A1. PMID 14598172, 16919238, 17173541, 18406340, 8132483. MetaNetX MNXR106260.
- cis-aconitate [mitochondria] + oxalate [cytosol] <=> cis-aconitate [cytosol] + oxalate [mitochondria]. Mitochondrial Carrier (Mc) Tcdb:2.A.29.7.2, encoded by SLC25A1. PMID 14598172, 16919238, 17173541, 18406340, 8132483. MetaNetX MNXR106261.

Subsystem: Transport reactions